Folate metabolism in Klebsiella oxytoca 11492 1
Subsystem of AGORA2 Klebsiella oxytoca 11492 1, a genome-scale metabolic model of Klebsiella oxytoca 11492 1, version 2.01. It holds 24 reactions and 20 genes.
Reactions are grouped by the subsystem they have in other AGORA2 strains.

reaction | equation | compartment | EC | gene rule | PMID
ADCS: 4-amino-4-deoxychorismate synthase | chorismate + L-glutamine -> 4-amino-4-deoxychorismate + L-glutamate | cytoplasm | 2.6.1.85 | 1134455.3.1968_22.peg or 1134455.3.5529_21.peg | -
ADCL: 4-aminobenzoate synthase | 4-amino-4-deoxychorismate -> 4-Aminobenzoate + proton + Pyruvate | cytoplasm | 4.1.3.38 | 1134455.3.555.peg | -
DHPS: dihydropteroate synthase | 2-Amino-4-hydroxy-6-hydroxymethyl-7,8-dihydropteridine + 4-Aminobenzoate -> Dihydropteroate + Water | cytoplasm | 2.5.1.15 | O3W_RS0126675 | -
DHFS: dihydrofolate synthase | ATP + Dihydropteroate + L-glutamate -> ADP + 7,8-Dihydrofolate + proton + hydrogenphosphate | cytoplasm | 6.3.2.12 | 1134455.3.2212_11_19.peg | -
DHFOR2: dihydrofolate reductase | 7,8-Dihydrofolate + Nicotinamide adenine dinucleotide phosphate <-> Folate + Nicotinamide adenine dinucleotide phosphate - reduced | cytoplasm | 1.5.1.3 | O3W_RS0130015 or O3W_RS0130265 or O3W_RS0101395 | -
DHFR: Dihydrofolate Reductase | 7,8-Dihydrofolate + proton + Nicotinamide adenine dinucleotide phosphate - reduced <-> Nicotinamide adenine dinucleotide phosphate + 5,6,7,8-Tetrahydrofolate | cytoplasm | 1.5.1.3 | 1134455.3.273_12.peg | -
FPGS_tm: TetrahydrofolateL-glutamate gamma-ligase (ADP-forming) | ATP + L-glutamate + 5,6,7,8-Tetrahydrofolate -> ADP + proton + hydrogenphosphate + Tetrahydrofolyl-[Glu](2) | cytoplasm | 6.3.2.17 | 1134455.3.2212_11_19.peg | -
FOLD3: dihydropteroate synthase | 2-Amino-4-hydroxy-6-hydroxymethyl-7,8-dihydropteridine diphosphate + 4-Aminobenzoate -> Dihydropteroate + Diphosphate | cytoplasm | 2.5.1.15 | 1134455.3.5175.peg | -
FPGS7: Folylpolyglutamate Synthetase (10Fthf) | 10-Formyltetrahydrofolate + ATP + 4 L-glutamate -> 10-formyltetrahydrofolate-[Glu](5) + ADP + 3 Water + proton + hydrogenphosphate | cytoplasm | 6.3.2.17 | O3W_RS0111310 and O3W_RS0111310 | -
AKP1: alkaline phosphatase (Dihydroneopterin) | 7,8-dihydroneopterin 3-triphosphate(4-) + 3 Water -> Dihydroneopterin + 2 proton + 3 hydrogenphosphate | cytoplasm | 3.1.3.1 | O3W_RS0113440 | -
DHNPA: dihydroneopterin aldolase | Dihydroneopterin -> 2-Amino-4-hydroxy-6-hydroxymethyl-7,8-dihydropteridine + glycolaldehyde | cytoplasm | 4.1.2.25 | 1134455.3.1374_7.peg | -
HPPK: 2-amino-4-hydroxy-6-hydroxymethyldihydropteridine diphosphokinase | 2-Amino-4-hydroxy-6-hydroxymethyl-7,8-dihydropteridine + ATP -> 2-Amino-4-hydroxy-6-hydroxymethyl-7,8-dihydropteridine diphosphate + AMP + proton | cytoplasm | 2.7.6.3 | 1134455.3.5415.peg | -
DAPMDH: Meso-diaminopimelate D-dehydrogenase | meso-2,6-Diaminoheptanedioate + Water + Nicotinamide adenine dinucleotide phosphate <-> proton + L-2-Amino-6-oxopimelate + Nicotinamide adenine dinucleotide phosphate - reduced + Ammonium | cytoplasm | 1.4.1.16 | 1134455.3.5370.peg | -
DNTPPA: Dihydroneopterin triphosphate pyrophosphatase | 7,8-dihydroneopterin 3-triphosphate(4-) + Water -> Dihydroneopterin monophosphate + proton + Diphosphate | cytoplasm | 3.6.1.- | - | -
DNMPPA: Dihydroneopterin monophosphate dephosphorylase | Dihydroneopterin monophosphate + Water -> Dihydroneopterin + hydrogenphosphate | cytoplasm | 3.6.1.- | - | -
FTHFCL: 5-Formethyltetrahydrofolate Cyclo-Ligase | 5-formyltetrahydrofolate(2-) + ATP -> ADP + 5,10-Methenyltetrahydrofolate + hydrogenphosphate | cytoplasm | 6.3.3.2 | O3W_RS0126995 | -
MTHFC: Methenyltetrahydrofolate Cyclohydrolase | Water + 5,10-Methenyltetrahydrofolate <-> 10-Formyltetrahydrofolate + proton | cytoplasm | 3.5.4.9 | O3W_RS0114450 and O3W_RS0114450 | -
FTHFD: formyltetrahydrofolate deformylase | 10-Formyltetrahydrofolate + Water -> Formate + proton + 5,6,7,8-Tetrahydrofolate | cytoplasm | 3.5.1.10 | O3W_RS0115385 | -
MTHFD: Methylenetetrahydrofolate Dehydrogenase (NADP) | 5,10-Methylenetetrahydrofolate + Nicotinamide adenine dinucleotide phosphate <-> 5,10-Methenyltetrahydrofolate + Nicotinamide adenine dinucleotide phosphate - reduced | cytoplasm | 1.5.1.5 | O3W_RS0114450 and O3W_RS0114450 | -
METFR: methylenetetrahydrofolate reductase NADPH2 | 5-Methyltetrahydrofolate + Nicotinamide adenine dinucleotide phosphate <-> 2 proton + 5,10-Methylenetetrahydrofolate + Nicotinamide adenine dinucleotide phosphate - reduced | cytoplasm | 1.5.1.20 | O3W_RS0124610 | -
r0120: GTP 7, 8-8, 9-Dihydrolase | GTP + Water -> Formamidopyrimidine nucleoside triphosphate | cytoplasm | 3.5.4.16 | O3W_RS0123580 | -
r0775: Formamidopyrimidine Nucleoside Triphosphate 7, 8-8, 9-Dihydrolase | Formamidopyrimidine nucleoside triphosphate + Water -> 2,5-Diaminopyrimidine nucleoside triphosphate + Formate + proton | cytoplasm | 3.5.4.16 | O3W_RS0123580 | -
r0777: GTP 7, 8-8, 9-Dihydrolase | 2,5-Diaminopyrimidine nucleoside triphosphate -> 2,5-Diamino-6-(5-triphosphoryl-3,4-trihydroxy-2-oxopentyl)- amino-4-oxopyrimidine | cytoplasm | 3.5.4.16 | O3W_RS0123580 | -
r0708: 2-Amino-4-Hydroxy-6- (Erythro-1, 2, 3-Trihydroxypropyl) Dihydropteridine Triphosphate 7, 8-8, 9-Dihydrolase | 7,8-dihydroneopterin 3-triphosphate(4-) + Water -> 2,5-Diamino-6-(5-triphosphoryl-3,4-trihydroxy-2-oxopentyl)- amino-4-oxopyrimidine | cytoplasm | 3.5.4.16 | O3W_RS0123580 | -

Genes: 1134455.3.555.peg, 1134455.3.1968_22.peg, 1134455.3.5529_21.peg, O3W_RS0113440, 1134455.3.5370.peg, O3W_RS0130015, O3W_RS0130265, O3W_RS0101395, 1134455.3.273_12.peg, 1134455.3.2212_11_19.peg, 1134455.3.1374_7.peg, O3W_RS0126675, 1134455.3.5175.peg, O3W_RS0111310, O3W_RS0126995, O3W_RS0115385, 1134455.3.5415.peg, O3W_RS0124610, O3W_RS0114450, O3W_RS0123580